Taurine and hypotaurine metabolism - Aeromonas hydrophila YL17
KEGG pathway ahd00430
Organism: Aeromonas hydrophila YL17 (Prokaryotes > Bacteria > other Gammaproteobacteria > Aeromonas)
Derived from the reference map by orthology, which does not show that the pathway is active here.
Class: Metabolism > Metabolism of other amino acids

Phosphate acetyltransferase-acetate kinase pathway, acetyl-CoA => acetate (module M00579, complete in this genome)
1. Acetyl-CoA <=> Acetyl phosphate. Acetyl-CoA + Orthophosphate <=> CoA + Acetyl phosphate (R00230, EC 2.3.1.8). Catalysed by phosphate acetyltransferase: AI20_14800; putative phosphotransacetylase: AI20_12535.
2. Acetyl phosphate <=> Acetate. ATP + Acetate <=> ADP + Acetyl phosphate (R00315, EC 2.7.2.1). Catalysed by acetate kinase: AI20_01430, AI20_14795.

Further reactions
- L-Cysteate => Taurine. L-Cysteate <=> Taurine + CO2 (R01682, EC 4.1.1.15). Catalysed by glutamate decarboxylase: AI20_01890.
- L-Glutamate => 2-Oxoglutarate. L-Glutamate + NAD+ + H2O <=> 2-Oxoglutarate + Ammonia + NADH + H+ (R00243, EC 1.4.1.2). Catalysed by glutamate dehydrogenase: AI20_08460.
- Taurine => 5-L-Glutamyl-taurine. (5-L-Glutamyl)-peptide + Taurine <=> Peptide + 5-L-Glutamyl-taurine (R01687, EC 2.3.2.2). Catalysed by gamma-glutamyltranspeptidase / glutathione hydrolase: AI20_04150.
- Taurine => Aminoacetaldehyde + Sulfite. Taurine + 2-Oxoglutarate + Oxygen <=> Sulfite + Aminoacetaldehyde + Succinate + CO2 (R05320, EC 1.14.11.17). Catalysed by taurine dioxygenase: AI20_04730.
- L-Alanine <=> Pyruvate. L-Alanine + NAD+ + H2O <=> Pyruvate + Ammonia + NADH + H+ (R00396, EC 1.4.1.1). Catalysed by alanine dehydrogenase: AI20_18235.
- 3-Sulfino-L-alanine => Hypotaurine. 3-Sulfino-L-alanine <=> Hypotaurine + CO2 (R02466, EC 4.1.1.15). Catalysed by glutamate decarboxylase: AI20_01890.

Modules complete in this genome
- Phosphate acetyltransferase-acetate kinase pathway, acetyl-CoA => acetate (M00579)
